One subsystem of AGORA2 Veillonella parvula ATCC 17745, a genome-scale metabolic model of Veillonella parvula ATCC 17745, version 2.01: 7 reactions and 14 genes.

- 2 ATP + L-glutamine + H2O + Bicarbonate => 2 ADP + Carbamoyl phosphate + L-glutamate + 2 H+ + phosphate in the cytosol. Carbamoyl-Phosphate Synthase (Glutamine-Hydrolysing) (EC 6.3.5.5), encoded by 686660.3.1317_4.peg or 686660.3.1318_1.peg. Rhea 18636; KEGG R00575; MetaNetX MNXR96485.
- L-aspartate + Carbamoyl phosphate => N-Carbamoyl-L-aspartate + H+ + phosphate in the cytosol. aspartate carbamoyltransferase (EC 2.1.3.2), encoded by 686660.3.1315_5.peg. Rhea 20016; KEGG R01397; MetaNetX MNXR96080.
- (S)-dihydroorotate + H2O <=> N-Carbamoyl-L-aspartate + H+ in the cytosol. Dihydroorotase (EC 3.5.2.3), encoded by 686660.3.1316_6.peg. Rhea 24299; KEGG R01993; MetaNetX MNXR97428.
- ATP + L-glutamine + H2O + UTP => ADP + CTP + L-glutamate + 2 H+ + phosphate in the cytosol. CTP Synthase (Glutamine) (EC 6.3.4.2), encoded by 686660.3.1046_19.peg. Rhea 26429; KEGG R00573; MetaNetX MNXR96945.
- Orotate + 5-Phospho-alpha-D-ribose 1-diphosphate => Orotidine 5-phosphate + Diphosphate in the cytosol. Orotidine-5-phosphate pyrophosphate phosphoribosyltransferase (EC 2.4.2.10), encoded by 686660.3.394_13.peg. MetaNetX MNXR69599.
- H+ + Orotidine 5-phosphate => CO2 + UMP in the cytosol. Orotidine-5-Phosphate Decarboxylase (EC 4.1.1.23), encoded by 686660.3.393_14.peg. Rhea 11599; KEGG R00965; MetaNetX MNXR102190.
- alpha-D-Ribose 5-phosphate + uracil <=> H2O + Pseudouridine 5-phosphate in the cytosol. yUMP synthetase (EC 4.2.1.70), encoded by ((HMPREF1035_RS00560 or WP_004693015.1) and HMPREF1035_RS06060) or (HMPREF1035_RS07615 and unknown genes and HMPREF1035_RS01025 and (HMPREF1035_RS05240 or HMPREF1035_RS09290) and unknown gene). MetaNetX MNXR70083.

Subsystem: Pyrimidine synthesis